A KEGG organism pathway
Organism: Streptococcus thermophilus LMD-9 (Prokaryotes > Bacteria > Bacilli > Streptococcus)
Projected from a reference pathway through KEGG orthologs, so not all of it need apply to this organism.

Reactions
4-Methylcatechol => 2-Hydroxy-5-methyl-cis,cis-muconic semialdehyde. 4-Methylcatechol + Oxygen <=> 2-Hydroxy-5-methyl-cis,cis-muconic semialdehyde (R05295, EC 1.13.11.2). Catalysed by catechol 2,3-dioxygenase: STER_1320.
2-Hydroxy-5-methyl-cis,cis-muconate <=> 2-Oxo-5-methyl-cis-muconate (R05389, EC 5.3.2.6). Catalysed by 4-oxalocrotonate tautomerase: STER_1084.
2,3-Dihydroxytoluene => 2-Hydroxy-6-keto-2,4-heptadienoate. 2,3-Dihydroxytoluene + Oxygen <=> 2-Hydroxy-6-keto-2,4-heptadienoate (R04089, EC 1.13.11.2). Catalysed by catechol 2,3-dioxygenase: STER_1320.

This pathway is Xylene degradation - Streptococcus thermophilus LMD-9.
KEGG pathway ste00622
Class: Metabolism > Xenobiotics biodegradation and metabolism
